peptidoglycan recycling II in Stanieria cyanosphaera
Subsystem of Stanieria-Cyanosphaera (paromita98/RECONSTRUCTION-OF-GENOME-SCALE-METABOLIC-MODEL), a genome-scale metabolic model of Stanieria cyanosphaera. It holds 14 reactions.

1. chitobiose N-acetylglucosaminohydrolase (rxn00016_c0), EC 3.2.1.52, 3.2.1.29, 3.2.1.30
   H2O + Chitobiose => 2 N-Acetyl-D-glucosamine  (cytosol)

2. beta-D-Galactosyl-1,4-beta-D-glucosylceramide N-acetylhexosaminohydrolase (rxn02495_c0), EC 3.2.1.52, 3.2.1.29, 3.2.1.30
   H2O + GA2 => N-Acetyl-D-chondrosamine + LacCer  (cytosol)

3. N-Acetylmuramoyl-Ala amidohydrolase (rxn02875_c0), EC 3.5.1.28, 3.4.19.10
   H2O + N-Acetylmuramoyl-Ala <=> L-Alanine + N-Acetyl-D-muramoate  (cytosol)

4. Trihexosylceramide N-acetylhexosaminohydrolase (rxn02922_c0), EC 3.2.1.52, 3.2.1.29, 3.2.1.30
   H2O + Globoside => N-Acetyl-D-chondrosamine + Trihexosylceramide  (cytosol)

5. N-Acetyl-D-galactosaminyl-(N-acetylneuraminyl)-D-galactosyl-D- glucosylceramide N-acetylhexosaminohydrolase (rxn06737_c0), EC 3.2.1.52, 3.2.1.29, 3.2.1.30
   H2O + GM2 => N-Acetyl-D-chondrosamine + GM3  (cytosol)

6. murein L,D-carboxypeptidase (murein5px4p) (periplasm) (rxn08926_c0), EC 3.4.17.13
   H2O + two disacharide linked murein units, pentapeptide crosslinked tetrapeptide (A2pm->D-ala) (middle of chain) <=> Ala-Ala + two disacharide linked murein units, tripeptide crosslinked tetrapeptide (A2pm->D-ala) (middle of chain)  (cytosol)

7. murein L,D-carboxypeptidase (murein5p5p) (periplasm) (rxn08928_c0), EC 3.4.17.13
   H2O + two linked disacharide pentapeptide murein units (uncrosslinked, middle of chain) <=> Ala-Ala + two linked disacharide pentapeptide and tripeptide murein units (uncrosslinked, middle of chain)  (cytosol)

8. murein L,D-carboxypeptidase (murein4p4p) (periplasm) (rxn08927_c0), EC 3.4.17.13
   H2O + two linked disacharide tetrapeptide murein units (uncrosslinked, middle of chain) <=> D-Alanine + two linked disacharide tetrapeptide and tripeptide murein units (uncrosslinked, middle of chain)  (cytosol)

9. murein L,D-carboxypeptidase (murein4p3p) (periplasm) (rxn08929_c0), EC 3.4.17.13
   H2O + two linked disacharide tetrapeptide and tripeptide murein units (uncrosslinked, middle of chain) <=> D-Alanine + two linked disacharide tripeptide murein units (uncrosslinked, middle of chain)  (cytosol)

10. murein L,D-carboxypeptidase (murein5px3p) (periplasm) (rxn08930_c0), EC 3.4.17.13
   H2O + two disacharide linked murein units, pentapeptide corsslinked tripeptide (A2pm->A2pm) (middle of chain) => Ala-Ala + two disacharide linked murein units, tripeptide crosslinked tripeptide (A2pm->A2pm) (middle of chain)  (cytosol)

11. chitobiose N-acetylglucosaminohydrolase (rxn15005_c0), EC 3.2.1.52, 3.2.1.29, 3.2.1.30
   H2O + Chitobiose => 2 N-Acetyl-beta-D-glucosamine  (cytosol)

12. beta-D-Galactosyl-1,4-beta-D-glucosylceramide N-acetylhexosaminohydrolase (rxn15406_c0), EC 3.2.1.52, 3.2.1.29, 3.2.1.30
   H2O + GA2 => LacCer + N-Acetyl-beta-D-galactosamine  (cytosol)

13. Trihexosylceramide N-acetylhexosaminohydrolase (rxn15451_c0), EC 3.2.1.52, 3.2.1.29, 3.2.1.30
   H2O + Globoside => Trihexosylceramide + N-Acetyl-beta-D-galactosamine  (cytosol)

14. N-Acetyl-D-galactosaminyl-(N-acetylneuraminyl)-D-galactosyl-D- glucosylceramide N-acetylhexosaminohydrolase (rxn15478_c0), EC 3.2.1.52, 3.2.1.29, 3.2.1.30
   H2O + GM2 => GM3 + N-Acetyl-beta-D-galactosamine  (cytosol)